output_pathwaytools_ec042 (PaulineGHG/aucomana): heme b biosynthesis II (oxygen-independent)
Organism: an organism or community that the file does not name
3 reactions and 5 genes.

reaction | equation | compartment | EC | gene rule | PMID
PROTOHEMEFERROCHELAT-RXN: ferrochelatase | protoheme + 2 H+ <-> protoporphyrin IX + Fe2+ | cytosol | - | EC042_0513 | -
UROGENDECARBOX-RXN: uroporphyrinogen decarboxylase | uroporphyrinogen-III + 4 H+ -> coproporphyrinogen III + 4 CO2 | cytosol | - | EC042_4364 | -
HEMN-RXN: oxygen-independent coproporphyrinogen III oxidase | 2 S-adenosyl-L-methionine + coproporphyrinogen III -> protoporphyrinogen IX + 2 CO2 + 2 L-methionine + 2 5'-deoxyadenosine | cytosol | - | (EC042_3162) or (EC042_3797) or (EC042_4240) | -

Genes: EC042_3162, EC042_3797, EC042_4240, EC042_0513, EC042_4364